One subsystem of SRR9275525.asm1 (Gibbons-Lab/2021_microbiome_course_data), a genome-scale metabolic model of an organism or community that the file does not name: 14 reactions and 10 genes.
The model file names no subsystems; reactions are grouped by the subsystem or pathway that their identifiers have in BiGG, VMH, KEGG or MetaCyc, so a group may be only a fragment of its pathway.

- Acetaldehyde + Acetyl-CoA + H+ + Nicotinamide adenine dinucleotide - reduced <-> S-acetoin + Coenzyme A + Nicotinamide adenine dinucleotide in the cytosol. AAAN, encoded by k141_28_60.
- Butanol + Nicotinamide adenine dinucleotide phosphate -> Butanal + H+ + Nicotinamide adenine dinucleotide phosphate - reduced in the cytosol. Alcohol dehydrogenase (butanol) NADP depnedent (EC 1.1.1.-, 1.1.1.1, 1.1.1.188, 1.1.1.2, 1.1.1.21), encoded by k141_7_72. KEGG R03545; MetaNetX MNXR95729.
- Butanal + H+ + Nicotinamide adenine dinucleotide - reduced <-> 1-Butanol + Nicotinamide adenine dinucleotide in the cytosol. Butanol synthase (EC 1.1.1.-), encoded by k141_14_18 or k141_28_12 or k141_7_72. Rhea 33199, 33200; KEGG R03544; MetaNetX MNXR95728.
- Butanal + H+ + Nicotinamide adenine dinucleotide phosphate - reduced -> 1-Butanol + Nicotinamide adenine dinucleotide phosphate in the cytosol. Butanol synthase (NADPH) (EC 1.1.1.-, 1.1.1.1, 1.1.1.188, 1.1.1.2, 1.1.1.21), encoded by k141_17_290 or k141_7_72. KEGG R03545; MetaNetX MNXR95729.
- (R)-3-Hydroxybutanoate + Nicotinamide adenine dinucleotide <-> Acetoacetate + H+ + Nicotinamide adenine dinucleotide - reduced in the cytosol. 3-HYDROXYBUTYRATE-DEHYDROGENASE-RXN (EC 1.1.1.30), encoded by k141_17_34. Rhea 20521, 20522; KEGG R01361; MetaNetX MNXR96232.
- Butanoyl-CoA + H+ + Nicotinamide adenine dinucleotide phosphate - reduced -> Butanal + Coenzyme A + Nicotinamide adenine dinucleotide phosphate in the cytosol. BNOCA, encoded by k141_7_72.
- Butanoyl-CoA + H+ + Nicotinamide adenine dinucleotide - reduced -> Butanal + Coenzyme A + Nicotinamide adenine dinucleotide in the cytosol. Butyryl-coA reductase (NADH) (EC 1.2.1.10, 1.2.1.57, 1.2.1.87), encoded by k141_7_72. Rhea 22968, 22969; KEGG R01172; MetaNetX MNXR96320.
- R R 2 3 Butanediol + Nicotinamide adenine dinucleotide <-> R Acetoin + H+ + Nicotinamide adenine dinucleotide - reduced in the cytosol. R R  butanediol dehydrogenase (EC 1.1.1.4), encoded by k141_7_74. MetaNetX MNXR96327.
- R Acetoin + Nicotinamide adenine dinucleotide phosphate -> Diacetyl + H+ + Nicotinamide adenine dinucleotide phosphate - reduced in the cytosol. Acetoin dehydrogenase, no gene assigned. KEGG R02856; MetaNetX MNXR95421.
- Diacetyl + Nicotinamide adenine dinucleotide - reduced + H+ -> R Acetoin + Nicotinamide adenine dinucleotide in the cytosol. ACTD_1, encoded by k141_28_49.
- Diacetyl + Nicotinamide adenine dinucleotide - reduced + H+ -> S-acetoin + Nicotinamide adenine dinucleotide in the cytosol. SAOR, encoded by k141_28_49.
- ATP + Butyrate (n-C4:0) <-> ADP + Butanoyl phosphate in the cytosol. Butyrate kinase (EC 2.7.2.7), no gene assigned. MetaNetX MNXR96349.
- Butanoyl-CoA + Phosphate <-> Butanoyl phosphate + Coenzyme A in the cytosol. Phosphate butyryltransferase (EC 2.3.1.19), encoded by k141_15_129. Rhea 20892, 20893; KEGG R01174; MetaNetX MNXR102390.
- CO2 + H2O <-> H+ + Bicarbonate in the cytosol. HCO3 equilibration reaction (EC 4.2.1.1), encoded by k141_29_64 (can also be spontaneous). Rhea 10748, 10749; KEGG R00132, R10092; MetaNetX MNXR100482.

Subsystem: Butanoate metabolism